AGE-RAGE signaling pathway in diabetic complications in Saccharomyces cerevisiae S288C
Subsystem of The Consensus Genome-Scale Metabolic Model of Yeast (ankueken/concordant_complexes), a genome-scale metabolic model of Saccharomyces cerevisiae S288C. It holds 16 reactions and 1 gene.

1. PI 4,5-P2 phospholipase C (1-16:0, 2-16:1), cytoplasm
   H2O + 1-phosphatidyl-1D-myo-inositol 4,5-bisphosphate (1-16:0, 2-16:1) → 6 H+ + diglyceride (1-16:0, 2-16:1) + 1D-myo-inositol 1,4,5-trisphosphate  (cytoplasm)
   Genes: PLC1 [YPL268W]
   Note: NOTES: model.S(601,1756) curated (PR #222)

2. PI 4,5-P2 phospholipase C (1-16:1, 2-16:1), cytoplasm
   H2O + 1-phosphatidyl-1D-myo-inositol 4,5-bisphosphate (1-16:1, 2-16:1) → 6 H+ + 1D-myo-inositol 1,4,5-trisphosphate + diglyceride (1-16:1, 2-16:1)  (cytoplasm)
   Genes: PLC1 [YPL268W]
   Note: NOTES: model.S(601,1757) curated (PR #222)

3. PI 4,5-P2 phospholipase C (1-18:0, 2-16:1), cytoplasm
   H2O + 1-phosphatidyl-1D-myo-inositol 4,5-bisphosphate (1-18:0, 2-16:1) → 6 H+ + 1D-myo-inositol 1,4,5-trisphosphate + diglyceride (1-18:0, 2-16:1)  (cytoplasm)
   Genes: PLC1 [YPL268W]
   Note: NOTES: model.S(601,1758) curated (PR #222)

4. PI 4,5-P2 phospholipase C (1-18:1, 2-16:1), cytoplasm
   H2O + 1-phosphatidyl-1D-myo-inositol 4,5-bisphosphate (1-18:1, 2-16:1) → 6 H+ + 1D-myo-inositol 1,4,5-trisphosphate + diglyceride (1-18:1, 2-16:1)  (cytoplasm)
   Genes: PLC1 [YPL268W]
   Note: NOTES: model.S(601,1759) curated (PR #222)

5. PI 4,5-P2 phospholipase C (1-16:0, 2-18:1), cytoplasm
   H2O + 1-phosphatidyl-1D-myo-inositol 4,5-bisphosphate (1-16:0, 2-18:1) → 6 H+ + 1D-myo-inositol 1,4,5-trisphosphate + diglyceride (1-16:0, 2-18:1)  (cytoplasm)
   Genes: PLC1 [YPL268W]
   Note: NOTES: model.S(601,1760) curated (PR #222)

6. PI 4,5-P2 phospholipase C (1-16:1, 2-18:1), cytoplasm
   H2O + 1-phosphatidyl-1D-myo-inositol 4,5-bisphosphate (1-16:1, 2-18:1) → 6 H+ + 1D-myo-inositol 1,4,5-trisphosphate + diglyceride (1-16:1, 2-18:1)  (cytoplasm)
   Genes: PLC1 [YPL268W]
   Note: NOTES: model.S(601,1761) curated (PR #222)

7. PI 4,5-P2 phospholipase C (1-18:0, 2-18:1), cytoplasm
   H2O + 1-phosphatidyl-1D-myo-inositol 4,5-bisphosphate (1-18:0, 2-18:1) → 6 H+ + 1D-myo-inositol 1,4,5-trisphosphate + diglyceride (1-18:0, 2-18:1)  (cytoplasm)
   Genes: PLC1 [YPL268W]
   Note: NOTES: model.S(601,1762) curated (PR #222)

8. PI 4,5-P2 phospholipase C (1-18:1, 2-18:1), cytoplasm
   H2O + 1-phosphatidyl-1D-myo-inositol 4,5-bisphosphate (1-18:1, 2-18:1) → 6 H+ + 1D-myo-inositol 1,4,5-trisphosphate + diglyceride (1-18:1, 2-18:1)  (cytoplasm)
   Genes: PLC1 [YPL268W]
   Note: NOTES: model.S(601,1763) curated (PR #222)

9. PI 4,5-P2 phospholipase C (1-16:0, 2-16:1), nucleus
   H2O + 1-phosphatidyl-1D-myo-inositol 4,5-bisphosphate (1-16:0, 2-16:1) → 1D-myo-inositol 1,4,5-trisphosphate + 6 H+ + diglyceride (1-16:0, 2-16:1)  (nucleus)
   Genes: PLC1 [YPL268W]
   Note: NOTES: model.S(607,1764) curated (PR #222)

10. PI 4,5-P2 phospholipase C (1-16:1, 2-16:1), nucleus
   H2O + 1-phosphatidyl-1D-myo-inositol 4,5-bisphosphate (1-16:1, 2-16:1) → 1D-myo-inositol 1,4,5-trisphosphate + 6 H+ + diglyceride (1-16:1, 2-16:1)  (nucleus)
   Genes: PLC1 [YPL268W]
   Note: NOTES: model.S(607,1765) curated (PR #222)

11. PI 4,5-P2 phospholipase C (1-18:0, 2-16:1), nucleus
   H2O + 1-phosphatidyl-1D-myo-inositol 4,5-bisphosphate (1-18:0, 2-16:1) → 1D-myo-inositol 1,4,5-trisphosphate + 6 H+ + diglyceride (1-18:0, 2-16:1)  (nucleus)
   Genes: PLC1 [YPL268W]
   Note: NOTES: model.S(607,1766) curated (PR #222)

12. PI 4,5-P2 phospholipase C (1-18:1, 2-16:1), nucleus
   H2O + 1-phosphatidyl-1D-myo-inositol 4,5-bisphosphate (1-18:1, 2-16:1) → 1D-myo-inositol 1,4,5-trisphosphate + 6 H+ + diglyceride (1-18:1, 2-16:1)  (nucleus)
   Genes: PLC1 [YPL268W]
   Note: NOTES: model.S(607,1767) curated (PR #222)

13. PI 4,5-P2 phospholipase C (1-16:0, 2-18:1), nucleus
   H2O + 1-phosphatidyl-1D-myo-inositol 4,5-bisphosphate (1-16:0, 2-18:1) → 1D-myo-inositol 1,4,5-trisphosphate + 6 H+ + diglyceride (1-16:0, 2-18:1)  (nucleus)
   Genes: PLC1 [YPL268W]
   Note: NOTES: model.S(607,1768) curated (PR #222)

14. PI 4,5-P2 phospholipase C (1-16:1, 2-18:1), nucleus
   H2O + 1-phosphatidyl-1D-myo-inositol 4,5-bisphosphate (1-16:1, 2-18:1) → 1D-myo-inositol 1,4,5-trisphosphate + 6 H+ + diglyceride (1-16:1, 2-18:1)  (nucleus)
   Genes: PLC1 [YPL268W]
   Note: NOTES: model.S(607,1769) curated (PR #222)

15. PI 4,5-P2 phospholipase C (1-18:0, 2-18:1), nucleus
   H2O + 1-phosphatidyl-1D-myo-inositol 4,5-bisphosphate (1-18:0, 2-18:1) → 1D-myo-inositol 1,4,5-trisphosphate + 6 H+ + diglyceride (1-18:0, 2-18:1)  (nucleus)
   Genes: PLC1 [YPL268W]
   Note: NOTES: model.S(607,1770) curated (PR #222)

16. PI 4,5-P2 phospholipase C (1-18:1, 2-18:1), nucleus
   H2O + 1-phosphatidyl-1D-myo-inositol 4,5-bisphosphate (1-18:1, 2-18:1) → 1D-myo-inositol 1,4,5-trisphosphate + 6 H+ + diglyceride (1-18:1, 2-18:1)  (nucleus)
   Genes: PLC1 [YPL268W]
   Note: NOTES: model.S(607,1771) curated (PR #222)